YT_bin_37_pep (JianfengLiu1/Biohydrogen_GEMs_iMeta): Central Metabolism
Organism: an organism or community that the file does not name
4 reactions and 3 genes.
The model file names no subsystems; reactions are grouped by the subsystem or pathway that their identifiers have in BiGG, VMH, KEGG or MetaCyc, so a group may be only a fragment of its pathway.

- Myo-Inositol + NAD+ => 2-Inosose + H+ + NADH in the cytosol. Inositol 2-dehydrogenase (EC 1.1.1.18), encoded by YT_bin_37_GM001144 or YT_bin_37_GM001375.
- 2-Oxoglutarate + CoA + Ferredoxin (oxidized form 4:2) <=> CO2 + Ferredoxin (reduced form 4:2) + H+ + Succinyl-CoA in the cytosol. 2-ketoglutarate ferredoxin oxidoreductase, no gene assigned.
- Acetoacetate + Succinyl-CoA <=> Acetoacetyl-CoA + Succinate in the cytosol. 3-oxoacid CoA-transferase (Succinyl-CoA: acetoacetate) (EC 2.8.3.5), encoded by YT_bin_37_GM001544.
- 2 H+ [periplasm] + Menaquinone 8 [cytosol] + Succinate [cytosol] => Fumarate [cytosol] + 2 H+ [cytosol] + Menaquinol 8 [cytosol]. Fumarate reductase / succinate dehydrogenase (irreversible) (periplasmic, membrane potential dissipating), no gene assigned.